One subsystem of SRR9206155.asm1 (Gibbons-Lab/2021_microbiome_course_data), a genome-scale metabolic model of an organism or community that the file does not name: 110 reactions and 21 genes.
The model file names no subsystems; reactions are grouped by the subsystem or pathway that their identifiers have in BiGG, VMH, KEGG or MetaCyc, so a group may be only a fragment of its pathway.

reaction | equation | compartment | EC | gene rule | PMID
2-acyl-glycerophospho-ethanolamine acyltransferase (n-C14:0) | 2-Acyl-sn-glycero-3-phosphoethanolamine (n-C14:0) + ATP + Tetradecanoate (n-C14:0) → AMP + Phosphatidylethanolamine (ditetradecanoyl, n-C14:0) + Diphosphate | cytosol | - | k141_111_123 or k141_34_17 | -
2-acyl-glycerophospho-ethanolamine acyltransferase (n-C16:0) | 2-Acyl-sn-glycero-3-phosphoethanolamine (n-C16:0) + ATP + Hexadecanoate (n-C16:0) → AMP + Phosphatidylethanolamine (dihexadecanoyl, n-C16:0) + Diphosphate | cytosol | 2.3.1.40 | k141_111_123 or k141_34_17 | -
2-acyl-glycerophospho-ethanolamine acyltransferase (n-C18:0) | 2-Acyl-sn-glycero-3-phosphoethanolamine (n-C18:0) + ATP + Octadecanoate (n-C18:0) → AMP + Phosphatidylethanolamine (dioctadecanoyl, n-C18:0) + Diphosphate | cytosol | 2.3.1.40 | k141_111_123 or k141_34_17 | -
2-acyl-glycerophospho-ethanolamine acyltransferase (n-C18:1) | 2-Acyl-sn-glycero-3-phosphoethanolamine (n-C18:1) + ATP + Octadecenoate (n-C18:1) → AMP + Phosphatidylethanolamine (dioctadec-11-enoyl, n-C18:1) + Diphosphate | cytosol | - | k141_111_123 or k141_34_17 | -
2-acyl-glycerophospho-glycerol acyltransferase (n-C18:1) | 2-Acyl-sn-glycero-3-phosphoglycerol (n-C18:1) + ATP + Octadecenoate (n-C18:1) → AMP + Phosphatidylglycerol (dioctadec-11-enoyl, n-C18:1) + Diphosphate | cytosol | - | k141_111_123 or k141_34_17 | -
Acyl-(acyl carrier protein):phosphate acyltransferase (C12:0) | Dodecanoyl-ACP (n-C12:0ACP) + H+ + Phosphate → Acyl carrier protein + Dodecanoly-phosphate (n-C12:0) | cytosol | - | k141_131_59 | -
Acylphosphatase (C12:0) | Dodecanoly-phosphate (n-C12:0) + H2O → Dodecanoate (n-C12:0) + 2 H+ + Phosphate | cytosol | - | - | -
2-acyl-glycerophospho-ethanolamine acyltransferase (n-C12:0) | 2-Acyl-sn-glycero-3-phosphoethanolamine (n-C12:0) + ATP + Dodecanoate (n-C12:0) → AMP + Phosphatidylethanolamine (didodecanoyl, n-C12:0) + Diphosphate | cytosol | - | k141_111_123 or k141_34_17 | -
2-acyl-glycerophospho-glycerol acyltransferase (n-C12:0) | 2-Acyl-sn-glycero-3-phosphoglycerol (n-C12:0) + ATP + Dodecanoate (n-C12:0) → AMP + Phosphatidylglycerol (didodecanoyl, n-C12:0) + Diphosphate | cytosol | - | k141_111_123 or k141_34_17 | -
Acyl-(acyl carrier protein):phosphate acyltransferase (C14:1) | H+ + Phosphate + Cis-tetradec-7-enoyl-[acyl-carrier protein] (n-C14:1) → Acyl carrier protein + Tetradecanoyl-phosphate (n-C14:1) | cytosol | - | k141_131_59 | -
Acylphosphatase (C14:1) | H2O + Tetradecanoyl-phosphate (n-C14:1) → 2 H+ + Phosphate + Tetradecenoate (n-C14:1) | cytosol | - | - | -
2-acyl-glycerophospho-ethanolamine acyltransferase (n-C14:1) | 2-Acyl-sn-glycero-3-phosphoethanolamine (n-C14:1) + ATP + Tetradecenoate (n-C14:1) → AMP + Phosphatidylethanolamine (ditetradec-7-enoyl, n-C14:1) + Diphosphate | cytosol | - | k141_111_123 or k141_34_17 | -
2-acyl-glycerophospho-glycerol acyltransferase (n-C14:1) | 2-Acyl-sn-glycero-3-phosphoglycerol (n-C14:1) + ATP + Tetradecenoate (n-C14:1) → AMP + Phosphatidylglycerol (ditetradec-7-enoyl, n-C14:1) + Diphosphate | cytosol | - | k141_111_123 or k141_34_17 | -
Acyl-(acyl carrier protein):phosphate acyltransferase (C16:1) | H+ + Cis-hexadec-9-enoyl-[acyl-carrier protein] (n-C16:1) + Phosphate → Acyl carrier protein + Hexadecanoyl-phosphate (n-C16:1) | cytosol | - | k141_131_59 | -
Acylphosphatase (C16:1) | H2O + Hexadecanoyl-phosphate (n-C16:1) → 2 H+ + Hexadecenoate (n-C16:1) + Phosphate | cytosol | - | - | -
2-acyl-glycerophospho-ethanolamine acyltransferase (n-C16:1) | 2-Acyl-sn-glycero-3-phosphoethanolamine (n-C16:1) + ATP + Hexadecenoate (n-C16:1) → AMP + Phosphatidylethanolamine (dihexadec-9enoyl, n-C16:1) + Diphosphate | cytosol | - | k141_111_123 or k141_34_17 | -
2-acyl-glycerophospho-glycerol acyltransferase (n-C16:1) | 2-Acyl-sn-glycero-3-phosphoglycerol (n-C16:1) + ATP + Hexadecenoate (n-C16:1) → AMP + Phosphatidylglycerol (dihexadec-9-enoyl, n-C16:1) + Diphosphate | cytosol | - | k141_111_123 or k141_34_17 | -
Glycerol 3 phosphate dehydrogenase  NAD | Dihydroxyacetone phosphate + H+ + NADH ⇌ Glycerol 3-phosphate + NAD+ | cytosol | 1.1.1.8, 1.1.1.94 | k141_126_288 | -
Glycerol-3-phosphate acyltransferase (C12:0) | Dodecanoyl-ACP (n-C12:0ACP) + Glycerol 3-phosphate → 1-dodecanoyl-sn-glycerol 3-phosphate + Acyl carrier protein | cytosol | 2.3.1.15 | k141_131_59 | -
1-tetradecanoyl-sn-glycerol 3-phosphate O-acyltransferase (n-C12:0) | 1-dodecanoyl-sn-glycerol 3-phosphate + Dodecanoyl-ACP (n-C12:0ACP) → Acyl carrier protein + 1,2-didodecanoyl-sn-glycerol 3-phosphate | cytosol | 2.3.1.51 | k141_108_34 or k141_27_23 | -
CDP-diacylglycerol synthetase (n-C12:0) | CTP + H+ + 1,2-didodecanoyl-sn-glycerol 3-phosphate → CDP-1,2-didodecanoylglycerol + Diphosphate | cytosol | 2.7.7.41 | k141_27_24 or k141_90_22 | -
Phosphatidylglycerol synthase (n-C12:0) | CDP-1,2-didodecanoylglycerol + Glycerol 3-phosphate → CMP + H+ + Phosphatidylglycerophosphate (didodecanoyl, n-C12:0) | cytosol | 2.7.8.5 | k141_40_72 | -
Phosphatidylglycerol phosphate phosphatase (n-C14:0) | H2O + Phosphatidylglycerophosphate (didodecanoyl, n-C12:0) → Phosphatidylglycerol (didodecanoyl, n-C12:0) + Phosphate | cytosol | 3.1.3.27 | k141_101_14 or k141_73_51 | -
Phosphatidylserine syntase (n-C12:0) | CDP-1,2-didodecanoylglycerol + L-Serine → CMP + H+ + Phosphatidylserine (didodecanoyl, n-C12:0) | cytosol | 2.7.8.8 | k141_34_94 | -
Phosphatidylserine decarboxylase (n-C12:0) | H+ + Phosphatidylserine (didodecanoyl, n-C12:0) → CO2 + Phosphatidylethanolamine (didodecanoyl, n-C12:0) | cytosol | 4.1.1.65 | k141_34_93 | -
Phosphatidate phosphatase (n-C12:0) | H2O + 1,2-didodecanoyl-sn-glycerol 3-phosphate → 1,2-Diacyl-sn-glycerol (didodecanoyl, n-C12:0) + Phosphate | cytosol | - | k141_73_51 | -
Diacylglycerol kinase (n-C12:0) | 1,2-Diacyl-sn-glycerol (didodecanoyl, n-C12:0) + ATP → ADP + H+ + 1,2-didodecanoyl-sn-glycerol 3-phosphate | cytosol | - | - | -
Glycerol-3-phosphate acyltransferase (C14:1) | Glycerol 3-phosphate + Cis-tetradec-7-enoyl-[acyl-carrier protein] (n-C14:1) → 1-tetradec-7-enoyl-sn-glycerol 3-phosphate + Acyl carrier protein | cytosol | 2.3.1.15 | k141_131_59 | -
1-tetradec-7-enoyl-sn-glycerol 3-phosphate O-acyltransferase (n-C14:1) | 1-tetradec-7-enoyl-sn-glycerol 3-phosphate + Cis-tetradec-7-enoyl-[acyl-carrier protein] (n-C14:1) → Acyl carrier protein + 1,2-ditetradec-7-enoyl-sn-glycerol 3-phosphate | cytosol | 2.3.1.51 | k141_108_34 | -
CDP-diacylglycerol synthetase (n-C14:1) | CTP + H+ + 1,2-ditetradec-7-enoyl-sn-glycerol 3-phosphate → CDP-1,2-ditetradec-7-enoylglycerol + Diphosphate | cytosol | 2.7.7.41 | k141_27_24 or k141_90_22 | -
Phosphatidylglycerol synthase (n-C14:1) | CDP-1,2-ditetradec-7-enoylglycerol + Glycerol 3-phosphate → CMP + H+ + Phosphatidylglycerophosphate (ditetradec-7-enoyl, n-C14:1) | cytosol | - | k141_40_72 | -
Phosphatidylglycerol phosphate phosphatase (n-C14:1) | H2O + Phosphatidylglycerophosphate (ditetradec-7-enoyl, n-C14:1) → Phosphatidylglycerol (ditetradec-7-enoyl, n-C14:1) + Phosphate | cytosol | - | k141_101_14 or k141_73_51 | -
Phosphatidylserine syntase (n-C14:1) | CDP-1,2-ditetradec-7-enoylglycerol + L-Serine → CMP + H+ + Phosphatidylserine (ditetradec-7-enoyl, n-C14:1) | cytosol | - | k141_34_94 | -
Phosphatidylserine decarboxylase (n-C14:1) | H+ + Phosphatidylserine (ditetradec-7-enoyl, n-C14:1) → CO2 + Phosphatidylethanolamine (ditetradec-7-enoyl, n-C14:1) | cytosol | - | k141_34_93 | -
Phosphatidate phosphatase (n-C14:1) | H2O + 1,2-ditetradec-7-enoyl-sn-glycerol 3-phosphate → 1,2-Diacyl-sn-glycerol (ditetradec-7-enoyl, n-C14:1) + Phosphate | cytosol | - | k141_73_51 | -
Diacylglycerol kinase (n-C14:1) | 1,2-Diacyl-sn-glycerol (ditetradec-7-enoyl, n-C14:1) + ATP → ADP + H+ + 1,2-ditetradec-7-enoyl-sn-glycerol 3-phosphate | cytosol | - | - | -
Glycerol-3-phosphate acyltransferase (C16:1) | Glycerol 3-phosphate + Cis-hexadec-9-enoyl-[acyl-carrier protein] (n-C16:1) → 1-hexadec-9-enoyl-sn-glycerol 3-phosphate + Acyl carrier protein | cytosol | 2.3.1.15 | k141_131_59 | -
1-hexadec-7-enoyl-sn-glycerol 3-phosphate O-acyltransferase (n-C16:1) | 1-hexadec-9-enoyl-sn-glycerol 3-phosphate + Cis-hexadec-9-enoyl-[acyl-carrier protein] (n-C16:1) → Acyl carrier protein + 1,2-dihexadec-9-enoyl-sn-glycerol 3-phosphate | cytosol | 2.3.1.51 | k141_108_34 or k141_27_23 | -
CDP-diacylglycerol synthetase (n-C16:1) | CTP + H+ + 1,2-dihexadec-9-enoyl-sn-glycerol 3-phosphate → CDP-1,2-dihexadec-9-enoylglycerol + Diphosphate | cytosol | 2.7.7.41 | k141_27_24 or k141_90_22 | -
Phosphatidylglycerol synthase (n-C16:1) | CDP-1,2-dihexadec-9-enoylglycerol + Glycerol 3-phosphate → CMP + H+ + Phosphatidylglycerophosphate (dihexadec-9-enoyl, n-C16:1) | cytosol | 2.7.8.5 | k141_40_72 | -
Phosphatidylglycerol phosphate phosphatase (n-C16:1) | H2O + Phosphatidylglycerophosphate (dihexadec-9-enoyl, n-C16:1) → Phosphatidylglycerol (dihexadec-9-enoyl, n-C16:1) + Phosphate | cytosol | 3.1.3.27 | k141_101_14 or k141_73_51 | -
Phosphatidylserine syntase (n-C16:1) | CDP-1,2-dihexadec-9-enoylglycerol + L-Serine → CMP + H+ + Phosphatidylserine (dihexadec-9-enoyl, n-C16:1) | cytosol | 2.7.8.8 | k141_34_94 | -
Phosphatidylserine decarboxylase (n-C16:1) | H+ + Phosphatidylserine (dihexadec-9-enoyl, n-C16:1) → CO2 + Phosphatidylethanolamine (dihexadec-9enoyl, n-C16:1) | cytosol | 4.1.1.65 | k141_34_93 | -
Phosphatidate phosphatase (n-C16:1) | H2O + 1,2-dihexadec-9-enoyl-sn-glycerol 3-phosphate → 1,2-Diacyl-sn-glycerol (dihexadec-9-enoyl, n-C16:1) + Phosphate | cytosol | - | k141_73_51 | -
Diacylglycerol kinase (n-C16:1) | 1,2-Diacyl-sn-glycerol (dihexadec-9-enoyl, n-C16:1) + ATP → ADP + H+ + 1,2-dihexadec-9-enoyl-sn-glycerol 3-phosphate | cytosol | - | - | -
Phosphatidylglycerol synthase (n-C14:0) | CDP-1,2-ditetradecanoylglycerol + Glycerol 3-phosphate → CMP + H+ + Phosphatidylglycerophosphate (ditetradecanoyl, n-C14:0) | cytosol | - | k141_40_72 | -
Phosphatidylglycerol phosphate phosphatase (n-C14:0) | H2O + Phosphatidylglycerophosphate (ditetradecanoyl, n-C14:0) → Phosphatidylglycerol (ditetradecanoyl, n-C14:0) + Phosphate | cytosol | - | k141_101_14 or k141_73_51 | -
Phosphatidylglycerol synthase (n-C16:0) | CDP-1,2-dihexadecanoylglycerol + Glycerol 3-phosphate → CMP + H+ + Phosphatidylglycerophosphate (dihexadecanoyl, n-C16:0) | cytosol | 2.7.8.5 | k141_101_12 or k141_40_72 | -
Phosphatidylglycerol phosphate phosphatase (n-C16:0) | H2O + Phosphatidylglycerophosphate (dihexadecanoyl, n-C16:0) → Phosphatidylglycerol (dihexadecanoyl, n-C16:0) + Phosphate | cytosol | 3.1.3.27 | k141_101_14 or k141_73_51 | -
Cardiolipin synthase (n-C16:0) | 2 Phosphatidylglycerol (dihexadecanoyl, n-C16:0) ⇌ Cardiolipin (tetrahexadecanoyl, n-C16:0) + Glycerol | cytosol | - | k141_90_50 | -
Phosphatidylglycerol synthase (n-C18:0) | CDP-1,2-dioctadecanoylglycerol + Glycerol 3-phosphate → CMP + H+ + Phosphatidylglycerophosphate (dioctadecanoyl, n-C18:0) | cytosol | 2.7.8.5 | k141_40_72 | -
Phosphatidylglycerol phosphate phosphatase (n-C18:0) | H2O + Phosphatidylglycerophosphate (dioctadecanoyl, n-C18:0) → Phosphatidylglycerol (dioctadecanoyl, n-C18:0) + Phosphate | cytosol | 3.1.3.27 | k141_101_14 or k141_73_51 | -
Phosphatidylglycerol synthase (n-C18:1) | CDP-1,2-dioctadec-11-enoylglycerol + Glycerol 3-phosphate → CMP + H+ + Phosphatidylglycerophosphate (dioctadec-11-enoyl, n-C18:1) | cytosol | 2.7.8.5 | k141_40_72 | -
Phosphatidylglycerol phosphate phosphatase (n-C18:1) | H2O + Phosphatidylglycerophosphate (dioctadec-11-enoyl, n-C18:1) → Phosphatidylglycerol (dioctadec-11-enoyl, n-C18:1) + Phosphate | cytosol | 3.1.3.27 | k141_101_14 or k141_73_51 | -
Glycerophosphodiester phosphodiesterase (Glycerophosphoglycerol) | Glycerophosphoglycerol + H2O → Glycerol 3-phosphate + Glycerol + H+ | cytosol | 3.1.4.46 | k141_108_157 or k141_108_158 or k141_72_55 | -
Lysophospholipase L2 (2-acylglycerophosphoethanolamine, n-C12:0) | 2-Acyl-sn-glycero-3-phosphoethanolamine (n-C12:0) + H2O → Dodecanoate (n-C12:0) + Sn-Glycero-3-phosphoethanolamine + H+ | cytosol | - | - | -
Glycerophosphodiester phosphodiesterase (Glycerophosphoethanolamine) | Sn-Glycero-3-phosphoethanolamine + H2O → Ethanolamine + Glycerol 3-phosphate + H+ | cytosol | 3.1.4.2, 3.1.4.46 | k141_108_157 or k141_108_158 or k141_108_69 or k141_72_55 | -
Lysophospholipase L2 (2-acylglycerophosphoethanolamine, n-C14:1) | 2-Acyl-sn-glycero-3-phosphoethanolamine (n-C14:1) + H2O → Sn-Glycero-3-phosphoethanolamine + H+ + Tetradecenoate (n-C14:1) | cytosol | - | - | -
Lysophospholipase L2 (2-acylglycerophosphoethanolamine, n-C16:1) | 2-Acyl-sn-glycero-3-phosphoethanolamine (n-C16:1) + H2O → Sn-Glycero-3-phosphoethanolamine + H+ + Hexadecenoate (n-C16:1) | cytosol | - | - | -
Phosphatidylglycerol phosphate phosphatase (periplasm, n-C14:0) | H2O + Phosphatidylglycerophosphate (didodecanoyl, n-C12:0) → Phosphatidylglycerol (didodecanoyl, n-C12:0) + Phosphate | periplasm | 3.1.3.27 | k141_101_14 or k141_73_51 | -
Cardiolipin synthase (periplasmic, n-C12:0) | 2 Phosphatidylglycerol (didodecanoyl, n-C12:0) ⇌ Cardiolipin (tetradodecanoyl, n-C12:0) + Glycerol | periplasm | - | k141_126_213 or k141_40_27 or k141_90_50 | -
Cardiolipin hydrolase (periplasm, n-C12:0) | Cardiolipin (tetradodecanoyl, n-C12:0) + H2O → H+ + 1,2-didodecanoyl-sn-glycerol 3-phosphate + Phosphatidylglycerol (didodecanoyl, n-C12:0) | periplasm | - | - | -
Phosphatidate phosphatase (periplasmic, n-C12:0) | H2O + 1,2-didodecanoyl-sn-glycerol 3-phosphate → 1,2-Diacyl-sn-glycerol (didodecanoyl, n-C12:0) + Phosphate | periplasm | - | k141_73_51 | -
Phospholipase A1 (phosphatidylglycerol, n-C12:0) (periplasm) | H2O + Phosphatidylglycerol (didodecanoyl, n-C12:0) → 2-Acyl-sn-glycero-3-phosphoglycerol (n-C12:0) + Dodecanoate (n-C12:0) + H+ | periplasm | - | - | -
Cardiolipin synthase (periplasmic, n-C14:0) | 2 Phosphatidylglycerol (ditetradecanoyl, n-C14:0) ⇌ Cardiolipin (tetratetradecanoyl, n-C14:0) + Glycerol | periplasm | - | k141_126_213 or k141_40_27 or k141_90_50 | -
Cardiolipin hydrolase (periplasm, n-C14:0) | Cardiolipin (tetratetradecanoyl, n-C14:0) + H2O → H+ + 1,2-ditetradecanoyl-sn-glycerol 3-phosphate + Phosphatidylglycerol (ditetradecanoyl, n-C14:0) | periplasm | - | - | -
Phosphatidate phosphatase (periplasmic, n-C14:0) | H2O + 1,2-ditetradecanoyl-sn-glycerol 3-phosphate → 1,2-Diacyl-sn-glycerol (ditetradecanoyl, n-C14:0) + Phosphate | periplasm | - | k141_73_51 | -
Cardiolipin synthase (periplasmic, n-C14:1) | 2 Phosphatidylglycerol (ditetradec-7-enoyl, n-C14:1) ⇌ Cardiolipin (tetratetradec-7-enoyl, n-C14:1) + Glycerol | periplasm | - | k141_126_213 or k141_40_27 or k141_90_50 | -
Cardiolipin hydrolase (periplasm, n-C14:1) | Cardiolipin (tetratetradec-7-enoyl, n-C14:1) + H2O → H+ + 1,2-ditetradec-7-enoyl-sn-glycerol 3-phosphate + Phosphatidylglycerol (ditetradec-7-enoyl, n-C14:1) | periplasm | - | - | -
Phosphatidate phosphatase (periplasmic, n-C14:1) | H2O + 1,2-ditetradec-7-enoyl-sn-glycerol 3-phosphate → 1,2-Diacyl-sn-glycerol (ditetradec-7-enoyl, n-C14:1) + Phosphate | periplasm | - | k141_73_51 | -
Phospholipase A1 (phosphatidylglycerol, n-C14:1) (periplasm) | H2O + Phosphatidylglycerol (ditetradec-7-enoyl, n-C14:1) → 2-Acyl-sn-glycero-3-phosphoglycerol (n-C14:1) + H+ + Tetradecenoate (n-C14:1) | periplasm | - | - | -
Cardiolipin synthase (periplasmic, n-C16:0) | 2 Phosphatidylglycerol (dihexadecanoyl, n-C16:0) ⇌ Cardiolipin (tetrahexadecanoyl, n-C16:0) + Glycerol | periplasm | - | k141_126_213 or k141_40_27 or k141_90_50 | -
Cardiolipin hydrolase (periplasm, n-C16:0) | Cardiolipin (tetrahexadecanoyl, n-C16:0) + H2O → H+ + 1,2-dihexadecanoyl-sn-glycerol 3-phosphate + Phosphatidylglycerol (dihexadecanoyl, n-C16:0) | periplasm | - | - | -
Phosphatidate phosphatase (periplasmic, n-C16:0) | H2O + 1,2-dihexadecanoyl-sn-glycerol 3-phosphate → 1,2-Diacyl-sn-glycerol (dihexadecanoyl, n-C16:0) + Phosphate | periplasm | 3.1.3.4 | k141_73_51 | -
Cardiolipin synthase (periplasmic, n-C16:1) | 2 Phosphatidylglycerol (dihexadec-9-enoyl, n-C16:1) ⇌ Cardiolipin (tetrahexadec-9-enoyl, n-C16:1) + Glycerol | periplasm | - | k141_126_213 or k141_40_27 or k141_90_50 | -
Cardiolipin hydrolase (periplasm, n-C16:1) | Cardiolipin (tetrahexadec-9-enoyl, n-C16:1) + H2O → H+ + 1,2-dihexadec-9-enoyl-sn-glycerol 3-phosphate + Phosphatidylglycerol (dihexadec-9-enoyl, n-C16:1) | periplasm | - | - | -
Phosphatidate phosphatase (periplasmic, n-C16:1) | H2O + 1,2-dihexadec-9-enoyl-sn-glycerol 3-phosphate → 1,2-Diacyl-sn-glycerol (dihexadec-9-enoyl, n-C16:1) + Phosphate | periplasm | - | k141_73_51 | -
Phospholipase A1 (phosphatidylglycerol, n-C16:1) (periplasm) | H2O + Phosphatidylglycerol (dihexadec-9-enoyl, n-C16:1) → 2-Acyl-sn-glycero-3-phosphoglycerol (n-C16:1) + H+ + Hexadecenoate (n-C16:1) | periplasm | - | - | -
Cardiolipin synthase (periplasmic, n-C18:0) | 2 Phosphatidylglycerol (dioctadecanoyl, n-C18:0) ⇌ Cardiolipin (tetraoctadecanoyl, n-C18:0) + Glycerol | periplasm | - | k141_126_213 or k141_40_27 or k141_90_50 | -
Cardiolipin hydrolase (periplasm, n-C18:0) | Cardiolipin (tetraoctadecanoyl, n-C18:0) + H2O → H+ + 1,2-dioctadecanoyl-sn-glycerol 3-phosphate + Phosphatidylglycerol (dioctadecanoyl, n-C18:0) | periplasm | - | - | -
Phosphatidate phosphatase (periplasmic, n-C18:0) | H2O + 1,2-dioctadecanoyl-sn-glycerol 3-phosphate → 1,2-Diacyl-sn-glycerol (dioctadecanoyl, n-C18:0) + Phosphate | periplasm | - | k141_73_51 | -
Cardiolipin synthase (periplasmic, n-C18:1) | 2 Phosphatidylglycerol (dioctadec-11-enoyl, n-C18:1) ⇌ Cardiolipin (tetraoctadec-11-enoyl, n-C18:1) + Glycerol | periplasm | - | k141_126_213 or k141_40_27 or k141_90_50 | -
Cardiolipin hydrolase (periplasm, n-C18:1) | Cardiolipin (tetraoctadec-11-enoyl, n-C18:1) + H2O → H+ + 1,2-dioctadec-11-enoyl-sn-glycerol 3-phosphate + Phosphatidylglycerol (dioctadec-11-enoyl, n-C18:1) | periplasm | - | - | -
Phosphatidate phosphatase (periplasmic, n-C18:1) | H2O + 1,2-dioctadec-11-enoyl-sn-glycerol 3-phosphate → 1,2-Diacyl-sn-glycerol (dioctadec-11-enoyl, n-C18:1) + Phosphate | periplasm | - | k141_73_51 | -
Phospholipase A1  phosphatidylglycerol  n C181   periplasm | H2O + Phosphatidylglycerol (dioctadec-11-enoyl, n-C18:1) → 2-Acyl-sn-glycero-3-phosphoglycerol (n-C18:1) + H+ + Vaccenic acid | periplasm | - | - | -
Phosphatidylglycerol phosphate phosphatase (periplasm, n-C14:0) | H2O + Phosphatidylglycerophosphate (ditetradecanoyl, n-C14:0) → Phosphatidylglycerol (ditetradecanoyl, n-C14:0) + Phosphate | periplasm | - | k141_101_14 or k141_73_51 | -
Phosphatidylglycerol phosphate phosphatase (periplasm, n-C14:1) | H2O + Phosphatidylglycerophosphate (ditetradec-7-enoyl, n-C14:1) → Phosphatidylglycerol (ditetradec-7-enoyl, n-C14:1) + Phosphate | periplasm | - | k141_101_14 or k141_73_51 | -
Phosphatidylglycerol phosphate phosphatase (periplasm, n-C16:0) | H2O + Phosphatidylglycerophosphate (dihexadecanoyl, n-C16:0) → Phosphatidylglycerol (dihexadecanoyl, n-C16:0) + Phosphate | periplasm | 3.1.3.27 | k141_101_14 or k141_73_51 | -
Phosphatidylglycerol phosphate phosphatase (periplasm, n-C16:1) | H2O + Phosphatidylglycerophosphate (dihexadec-9-enoyl, n-C16:1) → Phosphatidylglycerol (dihexadec-9-enoyl, n-C16:1) + Phosphate | periplasm | 3.1.3.27 | k141_101_14 or k141_73_51 | -
Phosphatidylglycerol phosphate phosphatase (periplasm, n-C18:0) | H2O + Phosphatidylglycerophosphate (dioctadecanoyl, n-C18:0) → Phosphatidylglycerol (dioctadecanoyl, n-C18:0) + Phosphate | periplasm | 3.1.3.27 | k141_101_14 or k141_73_51 | -
Phosphatidylglycerol phosphate phosphatase (periplasm, n-C18:1) | H2O + Phosphatidylglycerophosphate (dioctadec-11-enoyl, n-C18:1) → Phosphatidylglycerol (dioctadec-11-enoyl, n-C18:1) + Phosphate | periplasm | 3.1.3.27 | k141_101_14 or k141_73_51 | -
Phospholipase A1 (phosphatidylethanolamine, n-C12:0) (periplasm) | H2O + Phosphatidylethanolamine (didodecanoyl, n-C12:0) → 2-Acyl-sn-glycero-3-phosphoethanolamine (n-C12:0) + Dodecanoate (n-C12:0) + H+ | periplasm | - | - | -
Phospholipase A1 (phosphatidylethanolamine, n-C14:0) (periplasm) | H2O + Phosphatidylethanolamine (ditetradecanoyl, n-C14:0) → 2-Acyl-sn-glycero-3-phosphoethanolamine (n-C14:0) + H+ + Tetradecanoate (n-C14:0) | periplasm | - | - | -
Phospholipase A1 (phosphatidylethanolamine, n-C14:1) (periplasm) | H2O + Phosphatidylethanolamine (ditetradec-7-enoyl, n-C14:1) → 2-Acyl-sn-glycero-3-phosphoethanolamine (n-C14:1) + H+ + Tetradecenoate (n-C14:1) | periplasm | - | - | -
Phospholipase A1 (phosphatidylethanolamine, n-C16:0) (periplasm) | H2O + Phosphatidylethanolamine (dihexadecanoyl, n-C16:0) → 2-Acyl-sn-glycero-3-phosphoethanolamine (n-C16:0) + H+ + Hexadecanoate (n-C16:0) | periplasm | 3.1.1.32 | - | -
Phospholipase A1 (phosphatidylethanolamine, n-C16:1) (periplasm) | H2O + Phosphatidylethanolamine (dihexadec-9enoyl, n-C16:1) → 2-Acyl-sn-glycero-3-phosphoethanolamine (n-C16:1) + H+ + Hexadecenoate (n-C16:1) | periplasm | - | - | -
Phospholipase A1 (phosphatidylethanolamine, n-C18:0) (periplasm) | H2O + Phosphatidylethanolamine (dioctadecanoyl, n-C18:0) → 2-Acyl-sn-glycero-3-phosphoethanolamine (n-C18:0) + H+ + Octadecanoate (n-C18:0) | periplasm | 3.1.1.32 | - | -
Phospholipase A1 (phosphatidylethanolamine, n-C18:1) (periplasm) | H2O + Phosphatidylethanolamine (dioctadec-11-enoyl, n-C18:1) → 2-Acyl-sn-glycero-3-phosphoethanolamine (n-C18:1) + H+ + Octadecenoate (n-C18:1) | periplasm | - | - | -
Diacylglycerol kinase (n-C14:0) | 1,2-Diacyl-sn-glycerol (ditetradecanoyl, n-C14:0) + ATP → ADP + H+ + 1,2-ditetradecanoyl-sn-glycerol 3-phosphate | cytosol | - | - | -
CDP-diacylglycerol synthetase (n-C14:0) | CTP + H+ + 1,2-ditetradecanoyl-sn-glycerol 3-phosphate → CDP-1,2-ditetradecanoylglycerol + Diphosphate | cytosol | 2.7.7.41 | k141_27_24 or k141_90_22 | -
Phosphatidate phosphatase (n-C14:0) | H2O + 1,2-ditetradecanoyl-sn-glycerol 3-phosphate → 1,2-Diacyl-sn-glycerol (ditetradecanoyl, n-C14:0) + Phosphate | cytosol | - | k141_73_51 | -
Diacylglycerol kinase (n-C16:0) | 1,2-Diacyl-sn-glycerol (dihexadecanoyl, n-C16:0) + ATP → ADP + H+ + 1,2-dihexadecanoyl-sn-glycerol 3-phosphate | cytosol | 2.7.1.107 | - | -
CDP-diacylglycerol synthetase (n-C16:0) | CTP + H+ + 1,2-dihexadecanoyl-sn-glycerol 3-phosphate → CDP-1,2-dihexadecanoylglycerol + Diphosphate | cytosol | 2.7.7.41 | k141_27_24 or k141_90_22 | -
Phosphatidate phosphatase (n-C16:0) | H2O + 1,2-dihexadecanoyl-sn-glycerol 3-phosphate → 1,2-Diacyl-sn-glycerol (dihexadecanoyl, n-C16:0) + Phosphate | cytosol | 3.1.3.4 | k141_73_51 | -
Diacylglycerol kinase (n-C18:0) | 1,2-Diacyl-sn-glycerol (dioctadecanoyl, n-C18:0) + ATP → ADP + H+ + 1,2-dioctadecanoyl-sn-glycerol 3-phosphate | cytosol | - | - | -
CDP-diacylglycerol synthetase (n-C18:0) | CTP + H+ + 1,2-dioctadecanoyl-sn-glycerol 3-phosphate → CDP-1,2-dioctadecanoylglycerol + Diphosphate | cytosol | 2.7.7.41 | k141_27_24 or k141_90_22 | -
Phosphatidate phosphatase (n-C18:0) | H2O + 1,2-dioctadecanoyl-sn-glycerol 3-phosphate → 1,2-Diacyl-sn-glycerol (dioctadecanoyl, n-C18:0) + Phosphate | cytosol | - | k141_73_51 | -
Diacylglycerol kinase (n-C18:1) | 1,2-Diacyl-sn-glycerol (dioctadec-11-enoyl, n-C18:1) + ATP → ADP + H+ + 1,2-dioctadec-11-enoyl-sn-glycerol 3-phosphate | cytosol | - | - | -
CDP-diacylglycerol synthetase (n-C18:1) | CTP + H+ + 1,2-dioctadec-11-enoyl-sn-glycerol 3-phosphate → CDP-1,2-dioctadec-11-enoylglycerol + Diphosphate | cytosol | 2.7.7.41 | k141_27_24 or k141_90_22 | -
Phosphatidate phosphatase (n-C18:1) | H2O + 1,2-dioctadec-11-enoyl-sn-glycerol 3-phosphate → 1,2-Diacyl-sn-glycerol (dioctadec-11-enoyl, n-C18:1) + Phosphate | cytosol | - | k141_73_51 | -

Genes: k141_111_123, k141_34_17, k141_131_59, k141_108_34, k141_27_23, k141_126_213, k141_40_27, k141_90_50, k141_27_24, k141_90_22, k141_126_288, k141_108_157, k141_108_158, k141_108_69, k141_72_55, k141_73_51, k141_101_14, k141_40_72, k141_101_12, k141_34_93, k141_34_94

Subsystem: Glycerophospholipid metabolism